Cardiolipin Biosynthesis CL(a-13:0/i-20:0/i-18:0/i-19:0)[rac] (PW555203)

Organism: Mus musculus
Category: Metabolic
Propagated by homology from PW498934

Summary:
Cardiolipin (CL) is an important component of the inner mitochondrial membrane where it constitutes about 20% of the total lipid composition. It is essential for the optimal function of numerous enzymes that are involved in mitochondrial energy metabolism (Wikipedia). Cardiolipin biosynthesis occurs mainly in the mitochondria, but there also exists an alternative synthesis route for CDP-diacylglycerol that takes place in the endoplasmic reticulum. This second route may supplement this pathway. All membrane-localized enzymes are coloured dark green in the image. First, dihydroxyacetone phosphate (or glycerone phosphate) from glycolysis is used by the cytosolic enzyme glycerol-3-phosphate dehydrogenase [NAD(+)] to synthesize sn-glycerol 3-phosphate. Second, the mitochondrial outer membrane enzyme glycerol-3-phosphate acyltransferase esterifies an acyl-group to the sn-1 position of sn-glycerol 3-phosphate to form 1-acyl-sn-glycerol 3-phosphate (lysophosphatidic acid or LPA). Third, the enzyme 1-acyl-sn-glycerol-3-phosphate acyltransferase converts LPA into phosphatidic acid (PA or 1,2-diacyl-sn-glycerol 3-phosphate) by esterifying an acyl-group to the sn-2 position of the glycerol backbone. PA is then transferred to the inner mitochondrial membrane to continue cardiolipin synthesis. Fourth, magnesium-dependent phosphatidate cytidylyltransferase catalyzes the conversion of PA into CDP-diacylglycerol. Fifth, CDP-diacylglycerol--glycerol-3-phosphate 3-phosphatidyltransferase synthesizes phosphatidylglycerophosphate (PGP). Sixth, phosphatidylglycerophosphatase and protein-tyrosine phosphatase dephosphorylates PGP to form phosphatidylglycerol (PG). Last, cardiolipin synthase catalyzes the synthesis of cardiolipin by transferring a phosphatidyl group from a second CDP-diacylglycerol to PG. It requires a divalent metal cation cofactor.

Proteins:
Glycerol-3-phosphate dehydrogenase [NAD(+)], cytoplasmic (Gpd1, P13707); Glycerol-3-phosphate dehydrogenase [NAD(+)], cytoplasmic (Gpd1, Q5DTS5); 1-Acyl-sn-glycerol-3-phosphate acyltransferase epsilon (Agpat5, Q9D1E8); 1-acyl-sn-glycerol-3-phosphate acyltransferase epsilon (Agpat5, Q8CGN6); Phosphatidate cytidylyltransferase 2 (Cds2, Q99L43); Phosphatidate cytidylyltransferase 2 (Cds2, Q6NSU1); CDP-diacylglycerol--glycerol-3-phosphate 3-phosphatidyltransferase, mitochondrial (Pgs1, Q8BHF7); CDP-diacylglycerol--glycerol-3-phosphate 3-phosphatidyltransferase, mitochondrial (Pgs1, Q8R4R7); Phosphatidylglycerophosphatase and protein-tyrosine phosphatase 1 (Ptpmt1, Q66GT5); Phosphatidylglycerophosphatase and protein-tyrosine phosphatase 1 (Ptpmt1, Q9D622); Glycerol-3-phosphate acyltransferase; Cardiolipin synthase

Genes in the diagram:
Gpam, Crls1

Metabolites:
Anteisotridecanoyl-CoA; CDP-DG(a-13:0/i-20:0); CDP-DG(i-18:0/i-19:0); Coenzyme A; Cytidine monophosphate; Cytidine triphosphate; Dihydroxyacetone phosphate; Glycerol 3-phosphate; Hydrogen Ion; Isoeicosanoyl-CoA; LysoPA(a-13:0/0:0); NAD; NADH; PA(a-13:0/i-20:0); PG(16:0/16:0); PGP(a-13:0/i-20:0); Phosphate; Pyrophosphate; Water

Reactions among these elements:
1. Dihydroxyacetone phosphate + NADH => Glycerol 3-phosphate + NAD; catalyst: Glycerol-3-phosphate dehydrogenase [NAD(+)], cytoplasmic (Gpd1)
2. Anteisotridecanoyl-CoA + Glycerol 3-phosphate => Coenzyme A + LysoPA(a-13:0/0:0); catalyst: Glycerol-3-phosphate acyltransferase
3. LysoPA(a-13:0/0:0) + Isoeicosanoyl-CoA => PA(a-13:0/i-20:0) + Coenzyme A; catalyst: 1-Acyl-sn-glycerol-3-phosphate acyltransferase epsilon
4. Cytidine triphosphate + PA(a-13:0/i-20:0) => Pyrophosphate + CDP-DG(a-13:0/i-20:0); catalyst: Phosphatidate cytidylyltransferase 2
5. CDP-DG(a-13:0/i-20:0) + Glycerol 3-phosphate => PGP(a-13:0/i-20:0) + Cytidine monophosphate; catalyst: CDP-diacylglycerol--glycerol-3-phosphate 3-phosphatidyltransferase, mitochondrial